One subsystem of Bacillota_E_sp_3 (MetabioinfomicsLab/Sanguineti_2025_code), a genome-scale metabolic model of an organism or community that the file does not name: 12 reactions and 4 genes.

1. ATP:D-ribose-5-phosphate diphosphotransferase, EC 2.7.6.1
   ATP + ribose-5-phosphate => H+ + AMP + PRPP  (cytosol)
   Genes: mca_mca_bin_173119_contig_122977_1016_96

2. D-Fructose 6-phosphate:D-glyceraldehyde-3-phosphate glycolaldehyde transferase, EC 2.2.1.1
   D-fructose-6-phosphate + Glyceraldehyde3-phosphate <=> D-Xylulose5-phosphate + D-Erythrose4-phosphate  (cytosol)
   Genes: mca_mca_bin_173119_contig_31152_7595_6822 and mca_mca_bin_173119_contig_31152_6740_5748

3. Sedoheptulose-7-phosphate:D-glyceraldehyde-3-phosphate glycolaldehyde transferase, EC 2.2.1.1
   Glyceraldehyde3-phosphate + Sedoheptulose7-phosphate <=> ribose-5-phosphate + D-Xylulose5-phosphate  (cytosol)
   Genes: mca_mca_bin_173119_contig_31152_7595_6822 and mca_mca_bin_173119_contig_31152_6740_5748

4. sedoheptulose-7-phosphate:D-glyceraldehyde-3-phosphate glycolaldehydetransferase, EC 2.2.1.1
   ribose-5-phosphate + Aminofructose 6-phosphate <=> Sedoheptulose7-phosphate + Iminoerythrose 4-phosphate  (cytosol)
   Genes: mca_mca_bin_173119_contig_31152_7595_6822 and mca_mca_bin_173119_contig_31152_6740_5748

5. sedoheptulose-7-phosphate:D-glyceraldehyde-3-phosphate glyceronetransferase, EC 2.2.1.2
   Glyceraldehyde3-phosphate + Sedoheptulose7-phosphate <=> D-fructose-6-phosphate + D-Erythrose4-phosphate  (cytosol)
   Genes: mca_mca_bin_173119_contig_25245_1540_890

6. beta-D-Fructose 6-phosphate:D-glyceraldehyde-3-phosphate glycolaldehyde transferase, EC 2.2.1.1
   Glyceraldehyde3-phosphate + 6-O-phosphonato-beta-D-fructofuranose <=> D-Xylulose5-phosphate + D-Erythrose4-phosphate  (cytosol)
   Genes: mca_mca_bin_173119_contig_31152_7595_6822 and mca_mca_bin_173119_contig_31152_6740_5748

7. D-xylulose-5-phosphate:thiamin diphosphate glycolaldehydetransferase, EC 2.2.1.1
   D-Xylulose5-phosphate + TPP <=> Glyceraldehyde3-phosphate + 2-(1,2-Dihydroxyethyl)-TPP  (cytosol)
   Genes: mca_mca_bin_173119_contig_31152_7595_6822 and mca_mca_bin_173119_contig_31152_6740_5748

8. Sedoheptulose-7-phosphate:D-glyceraldehyde-3-phosphate glycolaldehyde transferase, EC 2.2.1.1
   Glyceraldehyde3-phosphate + Sedoheptulose7-phosphate <=> D-Xylulose5-phosphate + alpha-D-Ribose 5-phosphate  (cytosol)
   Genes: mca_mca_bin_173119_contig_31152_7595_6822 and mca_mca_bin_173119_contig_31152_6740_5748

9. ATP:D-ribose-5-phosphate diphosphotransferase, EC 2.7.6.1
   ATP + alpha-D-Ribose 5-phosphate => H+ + AMP + PRPP  (cytosol)
   Genes: mca_mca_bin_173119_contig_122977_1016_96

10. sedoheptulose-7-phosphate:D-glyceraldehyde-3-phosphate glycolaldehydetransferase, EC 2.2.1.1
   Aminofructose 6-phosphate + alpha-D-Ribose 5-phosphate <=> Sedoheptulose7-phosphate + Iminoerythrose 4-phosphate  (cytosol)
   Genes: mca_mca_bin_173119_contig_31152_7595_6822 and mca_mca_bin_173119_contig_31152_6740_5748

11. D-Sedoheptulose-7-phosphate:thiamin diphosphate glycolaldehydetransferase, EC 2.2.1.1
   Sedoheptulose7-phosphate + TPP <=> ribose-5-phosphate + 2-(1,2-Dihydroxyethyl)-TPP  (cytosol)
   Genes: mca_mca_bin_173119_contig_31152_7595_6822 and mca_mca_bin_173119_contig_31152_6740_5748

12. D-Sedoheptulose-7-phosphate:thiamin diphosphate glycolaldehydetransferase, EC 2.2.1.1
   Sedoheptulose7-phosphate + TPP <=> 2-(1,2-Dihydroxyethyl)-TPP + alpha-D-Ribose 5-phosphate  (cytosol)
   Genes: mca_mca_bin_173119_contig_31152_7595_6822 and mca_mca_bin_173119_contig_31152_6740_5748

Genes: mca_mca_bin_173119_contig_122977_1016_96, mca_mca_bin_173119_contig_31152_7595_6822, mca_mca_bin_173119_contig_31152_6740_5748, mca_mca_bin_173119_contig_25245_1540_890

Subsystem: seed.pwy77